Ubiquinone and other terpenoid-quinone biosynthesis in an organism or community that the file does not name
Subsystem of Bproducta.tcds.top4.gramPosN.cim8.manual (NoraBeier/cAAMsGEMs_of_SIHUMIx), a genome-scale metabolic model of an organism or community that the file does not name. It holds 3 reactions.
The model file names no subsystems; reactions are grouped by the subsystem or pathway that their identifiers have in BiGG, VMH, KEGG or MetaCyc, so a group may be only a fragment of its pathway.

reaction | equation | compartment | EC | gene rule | PMID
AMMQLT8_2 | 2-Demethylmenaquinol 8 + S-Adenosyl-L-methionine => S-Adenosyl-L-homocysteine + H+ + Menaquinone 8 + Hydrogen | cytosol | - | - | -
OPP: R05611 | All-trans-Heptaprenyl diphosphate + Isopentenyl diphosphate => All-trans-Octaprenyl diphosphate + Diphosphate | cytosol | - | - | -
2S6HCCi: 2 succinyl 6 hydroxy 2 4 cyclohexadiene 1 carboxylate synthase | 2-Oxoglutarate + H+ + Isochorismate <=> 2-Succinyl-6-hydroxy-2,4-cyclohexadiene-1-carboxylate + CO2 + Pyruvate | cytosol | 2.2.1.9, 2.5.1.64, 4.1.1.71, 4.1.3.-, 4.2.99.20 | - | -